model_5_8 (marichards/methanococcus): genome-scale metabolic model of an organism or community that the file does not name
File model_5_8.mat in the GitHub repository marichards/methanococcus.
M_maripaludis_probanno.xml

The model has 730 reactions, 735 metabolites and 404 genes. Metabolites by compartment: cytosol 695, extracellular space 40.
The model file names no subsystems; reactions are grouped by the subsystem or pathway that their identifiers have in BiGG, VMH, KEGG or MetaCyc, so a group may be only a fragment of its pathway.

Subsystems (reactions, genes):
- Reactions with no subsystem: 216, 98
- Transport: 54, 47
- Exchange and demand reactions: 44, 0
- Porphyrin and chlorophyll metabolism: 41, 30
- Purine metabolism: 31, 24
- Pyrimidine metabolism: 28, 24
- Phenylalanine, tyrosine and tryptophan biosynthesis: 19, 17
- Glycine, serine and threonine metabolism: 18, 14
- Lipopolysaccharide biosynthesis: 18, 4
- Cysteine and methionine metabolism: 16, 13
- Glycolysis / Gluconeogenesis: 15, 16
- Ubiquinone and other terpenoid-quinone biosynthesis: 15, 8
- Methane metabolism: 11, 29
- Pantothenate and CoA biosynthesis: 11, 9
- Arginine and proline metabolism: 11, 7
- Histidine metabolism: 10, 12
- Terpenoid backbone biosynthesis: 10, 5
- Riboflavin metabolism: 9, 4
- Valine, leucine and isoleucine biosynthesis: 9, 6
- Nicotinate and nicotinamide metabolism: 9, 6
- Lysine biosynthesis: 9, 5
- Alanine, aspartate and glutamate metabolism: 8, 11
- Amino sugar and nucleotide sugar metabolism: 8, 5
- Folate biosynthesis: 7, 3
- Thiamine metabolism: 6, 4
- Pentose phosphate pathway: 5, 6
- Glutathione metabolism: 5, 5
- Citrate cycle (TCA cycle): 4, 6
- Peptidoglycan biosynthesis: 4, 4
- Propanoate metabolism: 4, 1
- Biotin metabolism: 4, 4
- Streptomycin biosynthesis: 4, 2
- Valine, leucine and isoleucine degradation: 3, 1
- Vitamin B6 metabolism: 3, 3
- One carbon pool by folate: 3, 1
- D-Glutamine and D-glutamate metabolism: 3, 0
- Lysine degradation: 2, 1
- superpathway of chorismate metabolism: 2, 1
- D-Alanine metabolism: 2, 1
- Glycerolipid metabolism: 2, 1
- Glyoxylate and dicarboxylate metabolism: 2, 3
- Pyruvate metabolism: 2, 2
- long-chain fatty acid activation: 2, 1
- Pentose and glucuronate interconversions: 2, 2
- Fructose and mannose metabolism: 2, 3
- Fatty acid biosynthesis: 2, 2
- Nitrogen metabolism: 2, 1
- Lipid A-core biosynthesis (E. coli K-12): 2, 0
- Taurine and hypotaurine metabolism: 2, 0
- beta-Alanine metabolism: 2, 1
- Benzoate degradation: 1, 2
- Selenocompound metabolism: 1, 1
- Butanoate metabolism: 1, 1
- Carbon fixation in photosynthetic organisms: 1, 2
- superpathway of purine nucleotides de novo biosynthesis II: 1, 1
- superpathway of histidine, purine, and pyrimidine biosynthesis: 1, 2
- Synthesis and degradation of ketone bodies: 1, 1
- Galactose metabolism: 1, 1
- Phenylalanine metabolism: 1, 3
- Polyketide sugar unit biosynthesis: 1, 1
- aerobic respiration I (cytochrome c): 1, 2
- enterobacterial common antigen biosynthesis: 1, 1
- rubber biosynthesis: 1, 1
- Carbon fixation pathways in prokaryotes: 1, 2
- (aminomethyl)phosphonate degradation: 1, 1
- aminopropanol phosphate biosynthesis II: 1, 0
- Tropane, piperidine and pyridine alkaloid biosynthesis: 1, 0
- Sulfur metabolism: 1, 1
- heptadecane biosynthesis: 1, 0
- L-lysine biosynthesis I: 1, 1
- L-isoleucine degradation I: 1, 0
- L-leucine degradation I: 1, 0
- Glycerophospholipid metabolism: 1, 0
- superpathway of (Kdo)2-lipid A biosynthesis: 1, 1
- ophiobolin F biosynthesis: 1, 1
- Fatty Acid Degradation: 1, 1
- Exchange: 1, 0

Biomass reaction GramNegativeBiomass auto biomass: 0.246697 L-Arginine + 0.00309647 CoA + 0.127801 L-Methionine + 35.5403 H2O + 0.427934 L-Alanine + 0.211073 L-Threonine + 0.00309647 NADP + 0.00309647 Mg + 0.00309647 Menaquinone_8 + 0.00309647 NAD + 0.00309647 Riboflavin + 40.1102 ATP + 0.200831 L-Aspartate + 0.50987 Glycine + 0.285438 L-Lysine + 0.179456 L-Serine + 0.00309647 Siroheme + 0.00309647 Fe2 + 0.0841036 CTP + 0.135407 GTP + 0.00309647 Putrescine + 0.00309647 Spermidine + 0.219088 L-Glutamate + 0.219088 L-Glutamine + 0.0214393 dATP + 0.0761465 L-Cysteine + 0.0214393 TTP + 0.375389 L-Leucine + 0.00309647 K + 0.00309647 S-Adenosyl-L-methionine + Protein_biosynthesis + 0.0908319 UTP + 0.120677 L-Tyrosine + DNA_replication + 0.00309647 Co2 + 0.200831 L-Asparagine + 0.00309647 FAD + 0.00309647 Ubiquinone-8 + 0.0250106 Bactoprenyl_diphosphate + 0.0472019 L-Tryptophan + 0.0106076 dCTP + 0.00309647 Pyridoxal_phosphate + 0.184355 L-Proline + 0.00309647 TPP + RNA_transcription + 0.241799 L-Isoleucine + 0.154519 L-Phenylalanine + 0.0106076 dGTP + 0.0792636 L-Histidine + 0.00309647 Cl- + 0.352233 L-Valine + 0.00309647 Sulfate + 0.00309647 2-Demethylmenaquinone_8 + 0.00309647 fe3 + 0.00309647 Mn2 + 0.0250106 Peptidoglycan_polymer_n_subunits + 0.010648 Isoheptadecanoylcardiolipin_B._subtilis + 0.010648 Stearoylcardiolipin_B._subtilis + 0.00309647 Cu2 + 0.010648 Diisoheptadecanoylphosphatidylethanolamine + 0.010648 Diisoheptadecanoylphosphatidylglycerol + 0.00309647 GSH + 0.010648 Dianteisoheptadecanoylphosphatidylethanolamine + 0.00309647 Ca2 + 0.010648 Dianteisoheptadecanoylphosphatidylglycerol + 0.00309647 5-Methyltetrahydrofolate + 0.00309647 Tetrahydrofolate + 0.0250106 core_oligosaccharide_lipid_A + 0.010648 Phosphatidylglycerol_dioctadecanoyl + 0.00309647 Calomide + 0.010648 Anteisoheptadecanoylcardiolipin_B._subtilis + 0.00309647 ACP + 0.010648 phosphatidylethanolamine_dioctadecanoyl + 0.00309647 10-Formyltetrahydrofolate + 0.00309647 Heme + 0.00309647 Zn2 => 40 H + 39.9969 Phosphate + 40 ADP + 0.484612 PPi + 0.00309647 Dimethylbenzimidazole + 0.00309647 apo-ACP + Biomass + 0.0250106 Peptidoglycan_polymer_n-1_subunits + 0.00309647 Cobinamide